Cardiolipin Biosynthesis CL(22:5(4Z,7Z,10Z,13Z,16Z)/18:1(9Z)/20:5(5Z,8Z,11Z,14Z,17Z)/18:0) (SMP0241375)

Organism: Homo sapiens
Category: Metabolite Pathway / Metabolic

Reactions among these elements
1. Dihydroxyacetone phosphate + NADH => Glycerol 3-phosphate + NAD; catalyst: Glycerol-3-phosphate dehydrogenase [NAD(+)], cytoplasmic (GPD1)
2. Osbondoyl-CoA + Glycerol 3-phosphate => Coenzyme A + LysoPA(22:5(4Z,7Z,10Z,13Z,16Z)/0:0); catalyst: Glycerol-3-phosphate acyltransferase (GPAM)
3. LysoPA(22:5(4Z,7Z,10Z,13Z,16Z)/0:0) + Oleoyl-CoA => PA(22:5(4Z,7Z,10Z,13Z,16Z)/18:1(9Z)) + Coenzyme A; catalyst: 1-Acyl-sn-glycerol-3-phosphate acyltransferase epsilon (AGPAT5)
4. Cytidine triphosphate + PA(22:5(4Z,7Z,10Z,13Z,16Z)/18:1(9Z)) => Pyrophosphate + CDP-DG(22:5(4Z,7Z,10Z,13Z,16Z)/18:1(9Z)); catalyst: Phosphatidate cytidylyltransferase 2 (CDS2)
5. CDP-DG(22:5(4Z,7Z,10Z,13Z,16Z)/18:1(9Z)) + Glycerol 3-phosphate => PGP(22:5(4Z,7Z,10Z,13Z,16Z)/18:1(9Z)) + Cytidine monophosphate; catalyst: CDP-diacylglycerol--glycerol-3-phosphate 3-phosphatidyltransferase, mitochondrial (PGS1)

Proteins
Glycerol-3-phosphate dehydrogenase [NAD(+)], cytoplasmic (GPD1, P21695); 1-Acyl-sn-glycerol-3-phosphate acyltransferase epsilon (AGPAT5, Q9NUQ2); Phosphatidate cytidylyltransferase 2 (CDS2, O95674); CDP-diacylglycerol--glycerol-3-phosphate 3-phosphatidyltransferase, mitochondrial (PGS1, Q32NB8); Phosphatidylglycerophosphatase and protein-tyrosine phosphatase 1 (PTPMT1, Q8WUK0); Cardiolipin synthase (CRLS1, Q9UJA2); Glycerol-3-phosphate acyltransferase

Genes in the diagram
GPAM

Metabolites
CDP-DG(22:5(4Z,7Z,10Z,13Z,16Z)/18:1(9Z)); Coenzyme A; Cytidine monophosphate; Cytidine triphosphate; Dihydroxyacetone phosphate; Glycerol 3-phosphate; Hydrogen Ion; LysoPA(22:5(4Z,7Z,10Z,13Z,16Z)/0:0); NAD; NADH; Oleoyl-CoA; Osbondoyl-CoA; PA(22:5(4Z,7Z,10Z,13Z,16Z)/18:1(9Z)); PG(16:0/16:0); PGP(22:5(4Z,7Z,10Z,13Z,16Z)/18:1(9Z)); Phosphate; Pyrophosphate; Water

Summary
Cardiolipin (CL) is an important component of the inner mitochondrial membrane where it constitutes about 20% of the total lipid composition. It is essential for the optimal function of numerous enzymes that are involved in mitochondrial energy metabolism (Wikipedia). Cardiolipin biosynthesis occurs mainly in the mitochondria, but there also exists an alternative synthesis route for CDP-diacylglycerol that takes place in the endoplasmic reticulum. This second route may supplement this pathway. All membrane-localized enzymes are coloured dark green in the image. First, dihydroxyacetone phosphate (or glycerone phosphate) from glycolysis is used by the cytosolic enzyme glycerol-3-phosphate dehydrogenase [NAD(+)] to synthesize sn-glycerol 3-phosphate. Second, the mitochondrial outer membrane enzyme glycerol-3-phosphate acyltransferase esterifies an acyl-group to the sn-1 position of sn-glycerol 3-phosphate to form 1-acyl-sn-glycerol 3-phosphate (lysophosphatidic acid or LPA). Third, the enzyme 1-acyl-sn-glycerol-3-phosphate acyltransferase converts LPA into phosphatidic acid (PA or 1,2-diacyl-sn-glycerol 3-phosphate) by esterifying an acyl-group to the sn-2 position of the glycerol backbone. PA is then transferred to the inner mitochondrial membrane to continue cardiolipin synthesis. Fourth, magnesium-dependent phosphatidate cytidylyltransferase catalyzes the conversion of PA into CDP-diacylglycerol. Fifth, CDP-diacylglycerol--glycerol-3-phosphate 3-phosphatidyltransferase synthesizes phosphatidylglycerophosphate (PGP). Sixth, phosphatidylglycerophosphatase and protein-tyrosine phosphatase dephosphorylates PGP to form phosphatidylglycerol (PG). Last, cardiolipin synthase catalyzes the synthesis of cardiolipin by transferring a phosphatidyl group from a second CDP-diacylglycerol to PG. It requires a divalent metal cation cofactor.

References
PMID 16678169, PMID 21173190, PMID 22409430, PMID 16460752, PMID 24549054, PMID 7772607, PMID 14702039, PMID 17974005